One subsystem of 4A10 (sirno/niche_expansion_data), a genome-scale metabolic model of an organism or community that the file does not name: 11 reactions and 1 gene.
The model file names no subsystems; reactions are grouped by the subsystem or pathway that their identifiers have in BiGG, VMH, KEGG or MetaCyc, so a group may be only a fragment of its pathway.

1. Catechol 2 3 dioxygenase, EC 1.13.11.2
   O2 + Catechol -> 2-Hydroxymuconate semialdehyde  (cytosol)

2. 2 hydroxymuconic semi aldehyde, EC 3.7.1.9
   H2O + 2-Hydroxymuconate semialdehyde -> Formate + 2 H+ + 2-Oxopent-4-enoate  (cytosol)
   Genes: SEED_fig_1060_7_peg_1350

3. Toluene monooxygenase  pWW0, EC 1.14.13.-
   H+ + Nicotinamide adenine dinucleotide - reduced + O2 + P-methyltoluene -> H2O + Nicotinamide adenine dinucleotide + 4-methylbenzyl alcohol  (cytosol)

4. Benzyl alcohol dehydrogenase, EC 1.1.1.90
   Nicotinamide adenine dinucleotide + 4-methylbenzyl alcohol -> H+ + Nicotinamide adenine dinucleotide - reduced + P-methylbenzaldehyde  (cytosol)

5. Benzaldehyde dehydrogenase, EC 1.2.1.28, 1.2.1.3, 1.2.1.7
   H2O + Nicotinamide adenine dinucleotide + P-methylbenzaldehyde -> 2 H+ + Nicotinamide adenine dinucleotide - reduced + P-toluate  (cytosol)

6. Benzoate 1 2 dioxygenase, EC 1.14.12.-
   H+ + Nicotinamide adenine dinucleotide - reduced + O2 + P-toluate -> Nicotinamide adenine dinucleotide + Cis-1,2-Dihydroxy-4-methylcyclohexa-3,5-diene-1-carboxylate  (cytosol)

7. 1 2 dihydrodihydroxybenzoate dehydrogenase, EC 1.3.1.67
   Nicotinamide adenine dinucleotide + Cis-1,2-Dihydroxy-4-methylcyclohexa-3,5-diene-1-carboxylate -> CO2 + Nicotinamide adenine dinucleotide - reduced + 4-Methylcatechol  (cytosol)

8. Catechol 2 3 dioxygenase, EC 1.13.11.2
   O2 + 4-Methylcatechol -> H+ + 2-Hydroxy-5-methyl-cis,cis-muconic semialdehyde  (cytosol)

9. 2 hydroxymuconic semi aldehyde  p xylene, EC 3.7.1.9
   H2O + 2-Hydroxy-5-methyl-cis,cis-muconic semialdehyde -> Formate + H+ + 2-Hydroxy-cis-hex-2,4-dienoate  (cytosol)
   Genes: SEED_fig_1060_7_peg_1350

10. 2 oxopent 4 enoate hydratase p xylene, EC 4.2.1.132
   H2O + 2-Hydroxy-cis-hex-2,4-dienoate -> 4-Hydroxy-2-oxohexanoic acid  (cytosol)

11. 4-hydroxy-2-oxopentanoate aldolase(p-xylene), EC 4.1.3.43
   4-Hydroxy-2-oxohexanoic acid -> Propanal + Pyruvate  (cytosol)

Subsystem: Aromatic Compounds Degradation, Toluene Pathway